Pyrimidine catabolism in Enterococcus hirae ATCC 9790
Subsystem of AGORA 1.03 Enterococcus hirae ATCC 9790, a genome-scale metabolic model of Enterococcus hirae ATCC 9790. It holds 15 reactions and 8 genes.

reaction | equation | compartment | EC | gene rule | PMID
DCMP Deaminase | dCMP + Water + proton <=> dUMP + Ammonium | cytosol | 3.5.4.12 | g.27747.CDS.2555 | -
5-Nucleotidase (dUMP) | dUMP + Water => Deoxyuridine + hydrogenphosphate | cytosol | 3.1.3.5, 3.1.3.89 | - | -
dCTP aminohydrolase (dUMP-forming) | dCTP + 2 Water => dUMP + Ammonium + Diphosphate | cytosol | - | g.27747.CDS.660 | -
Deoxycytidine Deaminase | Deoxycytidine + Water + proton => Deoxyuridine + Ammonium | cytosol | 3.5.4.5 | g.27747.CDS.660 or g.27747.CDS.948 | -
Dihydropyrimidinase (5, 6-Dihydrouracil) | 5,6-dihydrouracil + Water => N-carbamoyl-beta-alaninate + proton | cytosol | 3.5.2.2 | g.27747.CDS.788 | -
DUTP Diphosphatase | dUTP + Water => dUMP + proton + Diphosphate | cytosol | 3.6.1.-, 3.6.1.23, 3.6.1.9 | g.27747.CDS.1296 or g.27747.CDS.2107 | -
5-Nucleotidase (UMP) | Water + UMP => hydrogenphosphate + Uridine | cytosol | 3.1.3.5 | - | -
Pyrimidine-Nucleoside Phosphorylase (Uracil) | hydrogenphosphate + Uridine <=> alpha-D-Ribose 1-phosphate + uracil | cytosol | 2.4.2.2, 2.4.2.3 | g.27747.CDS.835 | -
pyrimidine nucleoside phosphorylase cytosine | cytosine + alpha-D-Ribose 1-phosphate <=> Cytidine + hydrogenphosphate | cytosol | - | g.27747.CDS.835 | -
Cytidine Deaminase | Cytidine + Water + proton => Ammonium + Uridine | cytosol | 3.5.4.5 | g.27747.CDS.660 or g.27747.CDS.948 | -
5-Nucleotidase (CMP) | CMP + Water => Cytidine + hydrogenphosphate | cytosol | 3.1.3.5, 3.1.3.91 | - | -
5-Nucleotidase (dTMP) | dTMP + Water => hydrogenphosphate + Thymidine | cytosol | 3.1.3.35, 3.1.3.5, 3.1.3.89 | - | -
5, 6-Dihydrouracil:NAD+ Oxidoreductase | 5,6-dihydrouracil + Nicotinamide adenine dinucleotide => proton + Nicotinamide adenine dinucleotide - reduced + uracil | cytosol | - | g.27747.CDS.267 | -
5, 6-Dihydrothymine:NAD+ Oxidoreductase | proton + Nicotinamide adenine dinucleotide - reduced + Thymine => 5,6-dihydrothymine + Nicotinamide adenine dinucleotide | cytosol | 1.3.1.1 | g.27747.CDS.267 | -
Dihydropyrimidinase (Dihydrothymine) | 5,6-dihydrothymine + Water => 3-Ureidoisobutyrate + proton | cytosol | 3.5.2.2 | g.27747.CDS.788 | -